Chlorocyclohexane and chlorobenzene degradation in Streptococcus pneumoniae TCH8431/19A
Subsystem of 525381.4 (emmamglass/Bacterial_Pathogens_GENRE_Database), a genome-scale metabolic model of Streptococcus pneumoniae TCH8431/19A. It holds 11 reactions and 4 genes.
The model file names no subsystems; reactions are grouped by the subsystem or pathway that their identifiers have in BiGG, VMH, KEGG or MetaCyc, so a group may be only a fragment of its pathway.
The model names genes by KEGG entries, such as llu:AKJ09_01258. These are probably homologs, not this organism's own genes.

- trans-4-Carboxymethylenebut-2-en-4-olide + H2O <=> Maleylacetate + H+ in the cytosol. 4-carboxymethylenebut-2-en-4-olide lactonohydrolase (EC 3.1.1.45), encoded by llu:AKJ09_01258.
- 4-Carboxymethylenebut-2-en-4-olide + H2O <=> H+ + Maleylacetate in the cytosol. 4-Carboxymethylenebut-2-en-4-olide lactonohydrolase (EC 3.1.1.45), encoded by llu:AKJ09_01258.
- 2,5-Dichloro-carboxymethylenebut-2-en-4-olide + H2O => 2,5-Dichloro-4-oxohex-2-enedioate + H+ in the cytosol. 4-carboxymethylenebut-2-en-4-olide lactonohydrolase (EC 3.1.1.45), encoded by llu:AKJ09_01258.
- 2,3,5-Trichlorodienelactone + H2O => 2,3,5-Trichloromaleylacetate + H+ in the cytosol. 2,3,5-trichlorodienelactone lactonohydrolase (EC 3.1.1.45), encoded by llu:AKJ09_01258.
- Protoanemonin + H2O <=> cis-Acetylacrylate + H+ in the cytosol. Protoanemonin lactonohydrolase (EC 3.1.1.45), encoded by llu:AKJ09_01258.
- Chloroacetic acid + H2O <=> H+ + Cl- + Glycolate in the cytosol. Chloroacetic acid halidohydrolase (EC 3.8.1.2, 3.8.1.3), encoded by bcir:C2I06_20200.
- 2,4,5-Trichloro-2,5-cyclohexadiene-1-ol + H2O <=> 2,5-Dichloro-2,5-cyclohexadiene-1,4-diol + H+ + Cl- in the cytosol. LINB2-RXN (EC 3.8.1.5), encoded by dia:Dtpsy_1592.
- 1,3,4,6-Tetrachloro-1,4-cyclohexadiene + H2O <=> H+ + Cl- + 2,4,5-Trichloro-2,5-cyclohexadiene-1-ol in the cytosol. 1,3,4,6-Tetrachloro-1,4-cyclohexadiene chlorohydrolase (EC 3.8.1.5), encoded by dia:Dtpsy_1592.
- beta-BHC + H2O <=> beta-2,3,4,5,6-Pentachlorocyclohexanol + H+ + Cl- in the cytosol. beta-hexachlorocyclohexane halidohydrolase (EC 3.8.1.5), encoded by dia:Dtpsy_1592.
- H2O + beta-2,3,4,5,6-Pentachlorocyclohexanol <=> beta-2,3,5,6-Tetrachloro-1,4-cyclohexanediol + H+ + Cl- in the cytosol. beta-2,3,4,5,6-Pentachlorocyclohexanol halidohydrolase (EC 3.8.1.5), encoded by dia:Dtpsy_1592.
- 4-Chlorocatechol + O2 => 5-Chloro-2-hydroxymuconic semialdehyde + H+ in the cytosol. rxn03706 (EC 1.13.11.2), encoded by sjj:SPJ_0097.